Streptomycin biosynthesis in Gardnerella greenwoodii 101
Subsystem of 904144.3 (emmamglass/Gardnerella_Pangenome), a genome-scale metabolic model of Gardnerella greenwoodii 101. It holds 3 reactions and 3 genes.
The model file names no subsystems; reactions are grouped by the subsystem or pathway that their identifiers have in BiGG, VMH, KEGG or MetaCyc, so a group may be only a fragment of its pathway.
Identifiers like gvh:HMPREF9231_0053 are KEGG genes, often of other species, which seem to stand in for this genome's matching genes.

1. Hexokinase, EC 2.7.1.1, 2.7.1.2
   ATP + D-Glucose <-> ADP + H+ + D-glucose-6-phosphate  (cytosol)
   Genes: gvh:HMPREF9231_0053

2. 1D-myo-inositol-3-phosphate lyase (isomerizing), EC 5.5.1.4
   6-O-phosphonato-alpha-D-glucopyranose -> Inositol 3-phosphate  (cytosol)
   Genes: gva:HMPREF0424_1276

3. Myo-Inositol-1(Or 4)-Monophosphatase, EC 3.1.3.25
   H2O + Inositol 3-phosphate -> Phosphate + L-Inositol  (cytosol)
   Genes: gva:HMPREF0424_0896